Folate biosynthesis in Thiocystis violascens DSM 198
Subsystem of KBase model GCF_000227745.2, a genome-scale metabolic model of Thiocystis violascens DSM 198. It holds 13 reactions and 13 genes.
The model file names no subsystems; reactions are grouped by the subsystem or pathway that their identifiers have in BiGG, VMH, KEGG or MetaCyc, so a group may be only a fragment of its pathway.

- L-Glutamine + Chorismate <-> L-Glutamate + ADC in the cytosol. chorismate:L-glutamine aminotransferase (EC 2.6.1.85), encoded by THIVI_RS17400 or THIVI_RS17400 or THIVI_RS14985.
- ATP + L-Glutamate + Dihydropteroate -> ADP + Phosphate + H+ + Dihydrofolate in the cytosol. 7,8-dihydropteroate:L-glutamate ligase (ADP-forming) (EC 6.3.2.12, 6.3.2.17), encoded by THIVI_RS04460.
- ATP + L-Glutamate + Tetrahydrofolate -> ADP + Phosphate + H+ + THF-L-glutamate in the cytosol. Tetrahydrofolate:L-glutamate gamma-ligase (ADP-forming) (EC 6.3.2.17), encoded by THIVI_RS04460.
- ADC -> Pyruvate + H+ + ABEE in the cytosol. 4-amino-4-deoxychorismate pyruvate-lyase (EC 4.1.3.38), encoded by THIVI_RS00125.
- ABEE + 2-Amino-4-hydroxy-6-hydroxymethyl-7-8-dihydropteridinediphosphate -> PPi + H+ + Dihydropteroate in the cytosol. 2-amino-4-hydroxy-6-hydroxymethyl-7,8-dihydropteridine-diphosphate:4-aminobenzoate 2-amino-4-hydroxydihydropteridine-6-methenyltransferase (EC 2.5.1.15), encoded by THIVI_RS03360.
- ABEE + 6-hydroxymethyl dihydropterin <-> H2O + Dihydropteroate in the cytosol. 2-amino-4-hydroxy-6-hydroxymethyl-7,8-dihydropteridine:4-aminobenzoate 2-amino-4-hydroxydihydropteridine-6-methenyltransferase (EC 2.5.1.15), encoded by THIVI_RS03360.
- H2O + GTP -> Formamidopyrimidine nucleoside triphosphate in the cytosol. GTP 8,9-hydrolase (EC 3.5.4.16), encoded by THIVI_RS04845 or THIVI_RS19400.
- H2O + Formamidopyrimidine nucleoside triphosphate <-> Formate + H+ + 2,5-Diaminopyrimidine nucleoside triphosphate in the cytosol. formamidopyrimidine nucleoside triphosphate amidohydrolase (EC 3.5.4.16), encoded by THIVI_RS04845 or THIVI_RS19400.
- 2,5-Diaminopyrimidine nucleoside triphosphate <-> 2,5-Diamino-6-(5'-triphosphoryl-3',4'-trihydroxy-2'-oxopentyl)- amino-4-oxopyrimidine in the cytosol. 2,5-Diaminopyrimidine nucleoside triphosphate mutase (EC 3.5.4.16), encoded by THIVI_RS04845 or THIVI_RS19400.
- 2,5-Diamino-6-(5'-triphosphoryl-3',4'-trihydroxy-2'-oxopentyl)- amino-4-oxopyrimidine -> H2O + 7,8-Dihydroneopterin 3'-triphosphate in the cytosol. 2-Amino-4-hydroxy-6-(erythro-1,2,3-trihydroxypropyl) dihydropteridine triphosphate hydrolase (EC 3.5.4.16), encoded by THIVI_RS04845 or THIVI_RS19400.
- 3 H2O + 7,8-Dihydroneopterin 3'-triphosphate -> 3 Phosphate + 3 H+ + Dihydroneopterin in the cytosol. 2-Amino-4-hydroxy-6-(erythro-1,2,3-trihydroxypropyl) dihydropteridine triphosphate phosphohydrolase (alkaline optimum) (EC 3.1.3.1), encoded by THIVI_RS23035 and THIVI_RS17145 and THIVI_RS13275 and THIVI_RS09405.
- Dihydroneopterin <-> Glycolaldehyde + 6-hydroxymethyl dihydropterin in the cytosol. 2-amino-4-hydroxy-6-(D-erythro-1,2,3-trihydroxypropyl)-7,8-dihydropteridine glycolaldehyde-lyase (EC 4.1.2.25), encoded by THIVI_RS19695.
- ATP + 6-hydroxymethyl dihydropterin <-> AMP + H+ + 2-Amino-4-hydroxy-6-hydroxymethyl-7-8-dihydropteridinediphosphate in the cytosol. ATP:2-amino-4-hydroxy-6-hydroxymethyl-7,8-dihydropteridine 6'-pyrophosphotransferase (EC 2.7.6.3), encoded by THIVI_RS04270.

Genes: THIVI_RS03360, THIVI_RS19695, THIVI_RS04845, THIVI_RS19400, THIVI_RS04270, THIVI_RS23035, THIVI_RS17145, THIVI_RS13275, THIVI_RS09405, THIVI_RS00125, THIVI_RS17400, THIVI_RS14985, THIVI_RS04460